Leukotriene metabolism in Homo sapiens (part 2 of 2)
Subsystem of blankName (saracardoso/Metabolic_Models), a genome-scale metabolic model of Homo sapiens. It holds 169 reactions and 205 genes.

83. MAR01161, EC 1.3.3.6
   5-oxo-12(R)-hydroxy-eicosa-(8E,10E,14Z)-trienoyl-CoA + O2 -> 5-oxo-12(R)-hydroxy-eicosa-(2E,8E,10E,14Z)-tetraenoyl-CoA + H2O2  (mitochondria)
   Genes: ACOX3 or ACOX1
   Evidence: PMID 7649996

84. MAR01163, EC 4.2.1.17
   5-oxo-12(R)-hydroxy-eicosa-(2E,8E,10E,14Z)-tetraenoyl-CoA + H2O -> 3(S),12(R)-dihydroxy-5-oxo-eicosa-(8E,10E,14Z)-trienoyl-CoA  (mitochondria)
   Genes: HADHA and EHHADH and ECHS1
   Evidence: PMID 7649996

85. MAR01165, EC 1.1.1.35, 1.1.1.211
   3(S),12(R)-dihydroxy-5-oxo-eicosa-(8E,10E,14Z)-trienoyl-CoA + NAD+ -> 3,5-dioxo-12(R)-hydroxy-eicosa-(8E,10E,14Z)-trienoyl-CoA + H+ + NADH  (mitochondria)
   Genes: HSD17B10 and HADHA and HADH
   Evidence: PMID 7649996

86. MAR01167, EC 2.3.1.16, 1.1.1.211
   3,5-dioxo-12(R)-hydroxy-eicosa-(8E,10E,14Z)-trienoyl-CoA + CoA -> 3-oxo-10(R)-hydroxy-octadeca-(6E,8E,12Z)-trienoyl-CoA + acetyl-CoA  (mitochondria)
   Genes: HADHA and HADHB and ACAA2
   Evidence: PMID 7649996

87. MAR01170, EC 3.1.2.2
   3-oxo-10(R)-hydroxy-octadeca-(6E,8E,12Z)-trienoyl-CoA + H2O -> 3-oxo-10(R)-hydroxy-octadeca-(6E,8E,12Z)-trienoate + CoA + H+  (mitochondria)
   Genes: ACOT7 or ACOT2 or BAAT or ACOT4 or ACOT1 or ACOT6
   Evidence: PMID 11673457

88. MAR01162, EC 1.3.3.6
   5-oxo-12(R)-hydroxy-eicosa-(8E,10E,14Z)-trienoyl-CoA + O2 -> 5-oxo-12(R)-hydroxy-eicosa-(2E,8E,10E,14Z)-tetraenoyl-CoA + H2O2  (peroxisome)
   Genes: ACOX3 or ACOX1
   Evidence: PMID 7649996

89. MAR01164, EC 4.2.1.17
   5-oxo-12(R)-hydroxy-eicosa-(2E,8E,10E,14Z)-tetraenoyl-CoA + H2O -> 3(S),12(R)-dihydroxy-5-oxo-eicosa-(8E,10E,14Z)-trienoyl-CoA  (peroxisome)
   Genes: HADHA and EHHADH and ECI1 and ECI2
   Evidence: PMID 7649996

90. MAR01166, EC 1.1.1.35, 1.1.1.211
   3(S),12(R)-dihydroxy-5-oxo-eicosa-(8E,10E,14Z)-trienoyl-CoA + NAD+ -> 3,5-dioxo-12(R)-hydroxy-eicosa-(8E,10E,14Z)-trienoyl-CoA + H+ + NADH  (peroxisome)
   Genes: ACAA1 and EHHADH and HSD17B4
   Evidence: PMID 7649996

91. MAR01168, EC 2.3.1.16
   3,5-dioxo-12(R)-hydroxy-eicosa-(8E,10E,14Z)-trienoyl-CoA + CoA -> 3-oxo-10(R)-hydroxy-octadeca-(6E,8E,12Z)-trienoyl-CoA + acetyl-CoA  (peroxisome)
   Genes: ACAA1 and MYO5B
   Evidence: PMID 7649996

92. MAR01171, EC 3.1.2.2
   3-oxo-10(R)-hydroxy-octadeca-(6E,8E,12Z)-trienoyl-CoA + H2O -> 3-oxo-10(R)-hydroxy-octadeca-(6E,8E,12Z)-trienoate + CoA + H+  (peroxisome)
   Genes: ACOT7 or ACOT2 or BAAT or ACOT4 or ACOT1 or ACOT6
   Evidence: PMID 11673457

93. MAR01186
   5-oxo-(6E)-12-epi-LTB4 <-> 5-oxo-12-HETE  (cytosol)
   Evidence: PMID 1326548, 7929234

94. MAR01190, EC 1.1.1.184
   5-oxo-(6E)-12-epi-LTB4 + H+ + NADPH <-> 6-trans-12-epi-LTB4 + NADP+  (cytosol)
   Genes: DHRS4 or CBR1 or CBR3
   Evidence: PMID 9694844

95. MAR01191, EC 1.1.1.184
   5-oxo-(6E)-12-epi-LTB4 + H+ + NADPH <-> 6-trans-12-epi-LTB4 + NADP+  (mitochondria)
   Genes: DHRS4 or CBR1 or CBR3
   Evidence: PMID 9694844

96. MAR01192, EC 1.1.1.184
   5-oxo-(6E)-12-epi-LTB4 + H+ + NADPH <-> 6-trans-12-epi-LTB4 + NADP+  (peroxisome)
   Genes: DHRS4 or CBR1 or CBR3
   Evidence: PMID 9694844

97. MAR01193, EC 1.14.14.1
   5-oxo-(6E)-12-epi-LTB4 + H+ + NADPH <-> 6,7-dihydro-5-oxo-12-epi-LTB4 + NADP+  (cytosol)
   Genes: CYP3A43 or CYP2D6 or CYP3A5 or CYP2C18 or CYP2E1 or CYP2J2 or CYP19A1 or CYP1B1 or CYP2C9 or CYP2C8 or CYP1A1 or CYP1A2 or CYP4B1 or CYP2U1 or CYP3A4 or CYP3A7 or CYP2C19 or CYP2S1 or CYP4F11 or CYP4Z1 or CYP4F12 or CYP4X1 or CYP4F8 or CYP2B6 or CYP2F1 or CYP2A13 or CYP2A7 or CYP2A6 or CYP3A7-CYP3A51P
   Evidence: PMID 9694844

98. MAR01197
   6,7-dihydro-12-epi-LTB4 + NADP+ <-> 6,7-dihydro-5-oxo-12-epi-LTB4 + H+ + NADPH  (cytosol)

99. MAR01200, EC 6.2.1.3
   5-oxo-12(S)-hydroxy-eicosa-(8E,10E,14Z)-trienoyl-CoA + AMP + PPi <-> 6,7-dihydro-5-oxo-12-epi-LTB4 + ATP + CoA  (cytosol)
   Genes: ACSL4 or ACSBG1 or ACSL3 or ACSBG2 or SLC27A2 or ACSL1 or ACSL6 or ACSL5 or MEIKIN
   Evidence: PMID 9784915

100. MAR01194, EC 1.14.14.1
   5-oxo-(6E)-12-epi-LTB4 + H+ + NADPH <-> 6,7-dihydro-5-oxo-12-epi-LTB4 + NADP+  (mitochondria)
   Genes: CYP3A43 or CYP2D6 or CYP3A5 or CYP2C18 or CYP2E1 or CYP2J2 or CYP19A1 or CYP1B1 or CYP2C9 or CYP2C8 or CYP1A1 or CYP1A2 or CYP4B1 or CYP2U1 or CYP3A4 or CYP3A7 or CYP2C19 or CYP2S1 or CYP4F11 or CYP4Z1 or CYP4F12 or CYP4X1 or CYP4F8 or CYP2B6 or CYP2F1 or CYP2A13 or CYP2A7 or CYP2A6 or CYP3A7-CYP3A51P
   Evidence: PMID 9694844

101. MAR01198
   6,7-dihydro-12-epi-LTB4 + NADP+ <-> 6,7-dihydro-5-oxo-12-epi-LTB4 + H+ + NADPH  (mitochondria)

102. MAR01201, EC 6.2.1.3
   5-oxo-12(S)-hydroxy-eicosa-(8E,10E,14Z)-trienoyl-CoA + AMP + PPi <-> 6,7-dihydro-5-oxo-12-epi-LTB4 + ATP + CoA  (mitochondria)
   Genes: ACSL4 or ACSBG1 or ACSL3 or ACSBG2 or SLC27A2 or ACSL1 or ACSL6 or ACSL5 or MEIKIN
   Evidence: PMID 9784915

103. MAR01195, EC 1.14.14.1
   5-oxo-(6E)-12-epi-LTB4 + H+ + NADPH <-> 6,7-dihydro-5-oxo-12-epi-LTB4 + NADP+  (endoplasmic reticulum)
   Genes: CYP3A43 or CYP2D6 or CYP3A5 or CYP2C18 or CYP2E1 or CYP2J2 or CYP19A1 or CYP1B1 or CYP2C9 or CYP2C8 or CYP1A1 or CYP1A2 or CYP4B1 or CYP2U1 or CYP3A4 or CYP3A7 or CYP2C19 or CYP2S1 or CYP4F11 or CYP4Z1 or CYP4F12 or CYP4X1 or CYP4F8 or CYP2B6 or CYP2F1 or CYP2A13 or CYP2A7 or CYP2A6 or CYP3A7-CYP3A51P
   Evidence: PMID 9694844

104. MAR01202, EC 6.2.1.3
   5-oxo-12(S)-hydroxy-eicosa-(8E,10E,14Z)-trienoyl-CoA + AMP + PPi <-> 6,7-dihydro-5-oxo-12-epi-LTB4 + ATP + CoA  (endoplasmic reticulum)
   Genes: ACSL4 or ACSBG1 or ACSL3 or ACSBG2 or SLC27A2 or ACSL1 or ACSL6 or ACSL5 or MEIKIN
   Evidence: PMID 9784915

105. MAR01196, EC 1.14.14.1
   5-oxo-(6E)-12-epi-LTB4 + H+ + NADPH <-> 6,7-dihydro-5-oxo-12-epi-LTB4 + NADP+  (peroxisome)
   Genes: CYP3A43 or CYP2D6 or CYP3A5 or CYP2C18 or CYP2E1 or CYP2J2 or CYP19A1 or CYP1B1 or CYP2C9 or CYP2C8 or CYP1A1 or CYP1A2 or CYP4B1 or CYP2U1 or CYP3A4 or CYP3A7 or CYP2C19 or CYP2S1 or CYP4F11 or CYP4Z1 or CYP4F12 or CYP4X1 or CYP4F8 or CYP2B6 or CYP2F1 or CYP2A13 or CYP2A7 or CYP2A6 or CYP3A7-CYP3A51P
   Evidence: PMID 9694844

106. MAR01199
   6,7-dihydro-12-epi-LTB4 + NADP+ <-> 6,7-dihydro-5-oxo-12-epi-LTB4 + H+ + NADPH  (peroxisome)

107. MAR01203, EC 6.2.1.3
   5-oxo-12(S)-hydroxy-eicosa-(8E,10E,14Z)-trienoyl-CoA + AMP + PPi <-> 6,7-dihydro-5-oxo-12-epi-LTB4 + ATP + CoA  (peroxisome)
   Genes: ACSL4 or ACSBG1 or ACSL3 or ACSBG2 or SLC27A2 or ACSL1 or ACSL6 or ACSL5 or MEIKIN
   Evidence: PMID 9784915

108. MAR01204, EC 1.3.3.6
   5-oxo-12(S)-hydroxy-eicosa-(8E,10E,14Z)-trienoyl-CoA + O2 -> 5-oxo-12(S)-hydroxy-eicosa-(2E,8E,10E,14Z)-tetraenoyl-CoA + H2O2  (mitochondria)
   Genes: ACOX3 or ACOX1
   Evidence: PMID 7649996

109. MAR01206, EC 4.2.1.17
   5-oxo-12(S)-hydroxy-eicosa-(2E,8E,10E,14Z)-tetraenoyl-CoA + H2O -> 3(S),12(S)-dihydroxy-5-oxo-eicosa-(8E,10E,14Z)-trienoyl-CoA  (mitochondria)
   Genes: HADHA and EHHADH and ECHS1
   Evidence: PMID 7649996

110. MAR01208, EC 1.1.1.35, 1.1.1.211
   3(S),12(S)-dihydroxy-5-oxo-eicosa-(8E,10E,14Z)-trienoyl-CoA + NAD+ -> 3,5-dioxo-12(S)-hydroxy-eicosa-(8E,10E,14Z)-trienoyl-CoA + H+ + NADH  (mitochondria)
   Genes: HSD17B10 and HADHA and HADH
   Evidence: PMID 7649996

111. MAR01210, EC 2.3.1.16, 1.1.1.211
   3,5-dioxo-12(S)-hydroxy-eicosa-(8E,10E,14Z)-trienoyl-CoA + CoA -> 3-oxo-10(S)-hydroxy-octadeca-(6E,8E,12Z)-trienoyl-CoA + acetyl-CoA  (mitochondria)
   Genes: HADHA and HADHB and ACAA2
   Evidence: PMID 7649996

112. MAR01212, EC 3.1.2.2
   3-oxo-10(S)-hydroxy-octadeca-(6E,8E,12Z)-trienoyl-CoA + H2O -> 3-oxo-10(S)-hydroxy-octadeca-(6E,8E,12Z)-trienoate + CoA + H+  (mitochondria)
   Genes: ACOT7 or ACOT2 or BAAT or ACOT4 or ACOT1 or ACOT6
   Evidence: PMID 11673457

113. MAR01205, EC 1.3.3.6
   5-oxo-12(S)-hydroxy-eicosa-(8E,10E,14Z)-trienoyl-CoA + O2 -> 5-oxo-12(S)-hydroxy-eicosa-(2E,8E,10E,14Z)-tetraenoyl-CoA + H2O2  (peroxisome)
   Genes: ACOX3 or ACOX1
   Evidence: PMID 7649996

114. MAR01207, EC 4.2.1.17
   5-oxo-12(S)-hydroxy-eicosa-(2E,8E,10E,14Z)-tetraenoyl-CoA + H2O -> 3(S),12(S)-dihydroxy-5-oxo-eicosa-(8E,10E,14Z)-trienoyl-CoA  (peroxisome)
   Genes: HADHA and EHHADH and ECI1 and ECI2
   Evidence: PMID 7649996

115. MAR01209, EC 1.1.1.35, 1.1.1.211
   3(S),12(S)-dihydroxy-5-oxo-eicosa-(8E,10E,14Z)-trienoyl-CoA + NAD+ -> 3,5-dioxo-12(S)-hydroxy-eicosa-(8E,10E,14Z)-trienoyl-CoA + H+ + NADH  (peroxisome)
   Genes: ACAA1 and EHHADH and HSD17B4
   Evidence: PMID 7649996

116. MAR01211, EC 2.3.1.16
   3,5-dioxo-12(S)-hydroxy-eicosa-(8E,10E,14Z)-trienoyl-CoA + CoA -> 3-oxo-10(S)-hydroxy-octadeca-(6E,8E,12Z)-trienoyl-CoA + acetyl-CoA  (peroxisome)
   Genes: ACAA1 and MYO5B
   Evidence: PMID 7649996

117. MAR01213, EC 3.1.2.2
   3-oxo-10(S)-hydroxy-octadeca-(6E,8E,12Z)-trienoyl-CoA + H2O -> 3-oxo-10(S)-hydroxy-octadeca-(6E,8E,12Z)-trienoate + CoA + H+  (peroxisome)
   Genes: ACOT7 or ACOT2 or BAAT or ACOT4 or ACOT1 or ACOT6
   Evidence: PMID 11673457

118. MAR01245, EC 1.1.1.184
   20-COOH-10,11-dihydro-LTB4 + NADP+ -> 20-COOH-LTB4 + H+ + NADPH  (mitochondria)
   Genes: DHRS4 or CBR1 or CBR3
   Evidence: PMID 9862787, 8847485

119. MAR01133, EC 1.2.1.3
   20-COOH-LTB4 + 2 H+ + NADH -> 20-oxo-LTB4 + H2O + NAD+  (mitochondria)
   Genes: ALDH3A2 or ALDH2 or ALDH1B1 or ALDH9A1 or ALDH7A1
   Evidence: PMID 9799565, 9862787, 11368003 Closed in the default model.

120. MAR01247
   20-COOH-LTB4 + CoA + FAD + H2O + NAD+ -> 18-COOH-LTB4 + acetyl-CoA + FADH2 + H+ + NADH  (mitochondria)

121. MAR01249, EC 6.2.1.3
   20-COOH-LTB4 + ATP + CoA <-> 20-CoA-20-oxo-LTB4 + AMP + PPi  (mitochondria)
   Genes: ACSL4 or ACSBG1 or ACSL3 or ACSBG2 or SLC27A2 or ACSL1 or ACSL6 or ACSL5 or MEIKIN
   Evidence: PMID 9784915

122. MAR01253, EC 1.3.3.6
   20-CoA-20-oxo-LTB4 + O2 -> (18E)-20-oxo-20-CoA-LTB4 + H2O2  (mitochondria)
   Genes: ACOX3 or ACOX1
   Evidence: PMID 12054595

123. MAR01255, EC 4.2.1.17
   (18E)-20-oxo-20-CoA-LTB4 + H2O -> 20-CoA-20-oxo-18r-hydroxy-LTB4  (mitochondria)
   Genes: HADHA and EHHADH and ECHS1
   Evidence: PMID 12054595

124. MAR01257, EC 1.1.1.35, 1.1.1.211
   20-CoA-20-oxo-18r-hydroxy-LTB4 + NAD+ -> 18,20-dioxo-20-CoA-LTB4 + H+ + NADH  (mitochondria)
   Genes: HSD17B10 and HADHA and HADH
   Evidence: PMID 12054595

125. MAR01259, EC 2.3.1.16, 1.1.1.211
   18,20-dioxo-20-CoA-LTB4 + CoA -> 18-CoA-18-oxo-dinor-LTB4 + acetyl-CoA  (mitochondria)
   Genes: HADHA and HADHB and ACAA2
   Evidence: PMID 12054595

126. MAR01261, EC 3.1.2.2
   18-CoA-18-oxo-dinor-LTB4 + H2O -> CoA + H+ + omega-carboxy-trinor-LTB4  (mitochondria)
   Genes: ACOT7 or ACOT2 or BAAT or ACOT4 or ACOT1 or ACOT6
   Evidence: PMID 11673457

127. MAR01246, EC 1.1.1.184
   20-COOH-10,11-dihydro-LTB4 + NADP+ -> 20-COOH-LTB4 + H+ + NADPH  (peroxisome)
   Genes: DHRS4 or CBR1 or CBR3
   Evidence: PMID 9862787, 8847485

128. MAR01251, EC 6.2.1.3
   20-COOH-LTB4 + ATP + CoA <-> 20-CoA-20-oxo-LTB4 + AMP + PPi  (peroxisome)
   Genes: ACSL4 or ACSBG1 or ACSL3 or ACSBG2 or SLC27A2 or ACSL1 or ACSL6 or ACSL5 or MEIKIN
   Evidence: PMID 9784915

129. MAR01254, EC 1.3.3.6
   20-CoA-20-oxo-LTB4 + O2 -> (18E)-20-oxo-20-CoA-LTB4 + H2O2  (peroxisome)
   Genes: ACOX3 or ACOX1
   Evidence: PMID 12054595

130. MAR01256, EC 4.2.1.17
   (18E)-20-oxo-20-CoA-LTB4 + H2O -> 20-CoA-20-oxo-18r-hydroxy-LTB4  (peroxisome)
   Genes: HADHA and EHHADH and ECI1 and ECI2
   Evidence: PMID 12054595

131. MAR01258, EC 1.1.1.35, 1.1.1.211
   20-CoA-20-oxo-18r-hydroxy-LTB4 + NAD+ -> 18,20-dioxo-20-CoA-LTB4 + H+ + NADH  (peroxisome)
   Genes: ACAA1 and EHHADH and HSD17B4
   Evidence: PMID 12054595

132. MAR01260, EC 2.3.1.16
   18,20-dioxo-20-CoA-LTB4 + CoA -> 18-CoA-18-oxo-dinor-LTB4 + acetyl-CoA  (peroxisome)
   Genes: ACAA1 and MYO5B
   Evidence: PMID 12054595

133. MAR01262, EC 3.1.2.2
   18-CoA-18-oxo-dinor-LTB4 + H2O -> CoA + H+ + omega-carboxy-trinor-LTB4  (peroxisome)
   Genes: ACOT7 or ACOT2 or BAAT or ACOT4 or ACOT1 or ACOT6
   Evidence: PMID 11673457

134. MAR01250, EC 6.2.1.3
   20-COOH-LTB4 + ATP + CoA -> 20-CoA-20-oxo-LTB4 + AMP + PPi  (endoplasmic reticulum)
   Genes: ACSL4 or ACSBG1 or ACSL3 or ACSBG2 or SLC27A2 or ACSL1 or ACSL6 or ACSL5 or MEIKIN
   Evidence: PMID 9784915 Closed in the default model.

135. MAR01264, EC 6.2.1.3
   10,11-dihydro-LTB4-CoA + AMP + PPi -> 10,11-dihydro-LTB4 + ATP + CoA  (mitochondria)
   Genes: ACSL4 or ACSBG1 or ACSL3 or ACSBG2 or SLC27A2 or ACSL1 or ACSL6 or ACSL5 or MEIKIN
   Evidence: PMID 9784915 Closed in the default model.

136. MAR01265, EC 6.2.1.3
   10,11-dihydro-LTB4-CoA + AMP + PPi -> 10,11-dihydro-LTB4 + ATP + CoA  (endoplasmic reticulum)
   Genes: ACSL4 or ACSBG1 or ACSL3 or ACSBG2 or SLC27A2 or ACSL1 or ACSL6 or ACSL5 or MEIKIN
   Evidence: PMID 9784915 Closed in the default model.

137. MAR01235, EC 1.14.13.30
   10,11-dihydro-LTB4 + H+ + NADPH + O2 -> 20-OH-10,11-dihydro-LTB4 + H2O + NADP+  (endoplasmic reticulum)
   Genes: CYP4F11 or CYP4F22 or CYP4F2 or CYP4F8 or CYP4F3
   Evidence: PMID 9862787, 8244977 Closed in the default model.

138. MAR01237, EC 1.14.13.30
   20-OH-10,11-dihydro-LTB4 + H+ + NADPH + O2 -> 10,11-dihydro-20-dihydroxy-LTB4 + H2O + NADP+  (endoplasmic reticulum)
   Genes: CYP4F11 or CYP4F22 or CYP4F2 or CYP4F8 or CYP4F3
   Evidence: PMID 9862787, 8244977 Closed in the default model.

139. MAR01239, EC 1.14.13.30
   10,11-dihydro-20-dihydroxy-LTB4 + H+ + NADPH + O2 -> 10,11-dihydro-20-trihydroxy-LTB4 + H2O + NADP+  (endoplasmic reticulum)
   Genes: CYP4F11 or CYP4F22 or CYP4F2 or CYP4F8 or CYP4F3
   Evidence: PMID 9862787, 8244977 Closed in the default model.

140. MAR01270, EC 1.3.3.6
   10,11-dihydro-LTB4-CoA + O2 -> 5(S),12(R)-dihydroxy-eicosa-2,8-trans-6,14-cis-tetraenoyl-CoA + H2O2  (mitochondria)
   Genes: ACOX3 or ACOX1
   Evidence: PMID 11368003, 9862787

141. MAR01272, EC 4.2.1.17
   5(S),12(R)-dihydroxy-eicosa-2,8-trans-6,14-cis-tetraenoyl-CoA + H2O -> 3(S),5(S),12(R)-trihydroxy-eicosa-8-trans-6,14-cis-trienoyl-CoA  (mitochondria)
   Genes: HADHA and EHHADH and ECHS1
   Evidence: PMID 11368003, 9862787

142. MAR01274, EC 1.1.1.35, 1.1.1.211
   3(S),5(S),12(R)-trihydroxy-eicosa-8-trans-6,14-cis-trienoyl-CoA + NAD+ -> 3-oxo-5(S),12(R)-dihydroxy-eicosa-8-trans-6,14-cis-trienoyl-CoA + H+ + NADH  (mitochondria)
   Genes: HSD17B10 and HADHA and HADH
   Evidence: PMID 11368003, 9862787

143. MAR01276, EC 2.3.1.16, 1.1.1.211
   3-oxo-5(S),12(R)-dihydroxy-eicosa-8-trans-6,14-cis-trienoyl-CoA + CoA -> 3(S),10(R)-OH-octadeca-6-trans-4,12-cis-trienoyl-CoA + acetyl-CoA  (mitochondria)
   Genes: HADHA and HADHB and ACAA2
   Evidence: PMID 9862787, 11368003

144. MAR01278, EC 3.1.2.2
   3(S),10(R)-OH-octadeca-6-trans-4,12-cis-trienoyl-CoA + H2O -> 3(S),10(R)-OH-octadeca-6-trans-4,12-cis-trienoate + CoA + H+  (mitochondria)
   Genes: ACOT7 or ACOT2 or BAAT or ACOT4 or ACOT1 or ACOT6
   Evidence: PMID 11673457

145. MAR01271, EC 1.3.3.6
   10,11-dihydro-LTB4-CoA + O2 -> 5(S),12(R)-dihydroxy-eicosa-2,8-trans-6,14-cis-tetraenoyl-CoA + H2O2  (peroxisome)
   Genes: ACOX3 or ACOX1
   Evidence: PMID 11368003, 9862787

146. MAR01273, EC 4.2.1.17
   5(S),12(R)-dihydroxy-eicosa-2,8-trans-6,14-cis-tetraenoyl-CoA + H2O -> 3(S),5(S),12(R)-trihydroxy-eicosa-8-trans-6,14-cis-trienoyl-CoA  (peroxisome)
   Genes: HADHA and EHHADH and ECI1 and ECI2
   Evidence: PMID 11368003, 9862787

147. MAR01275, EC 1.1.1.35, 1.1.1.211
   3(S),5(S),12(R)-trihydroxy-eicosa-8-trans-6,14-cis-trienoyl-CoA + NAD+ -> 3-oxo-5(S),12(R)-dihydroxy-eicosa-8-trans-6,14-cis-trienoyl-CoA + H+ + NADH  (peroxisome)
   Genes: ACAA1 and EHHADH and HSD17B4
   Evidence: PMID 11368003, 9862787

148. MAR01277, EC 2.3.1.16
   3-oxo-5(S),12(R)-dihydroxy-eicosa-8-trans-6,14-cis-trienoyl-CoA + CoA -> 3(S),10(R)-OH-octadeca-6-trans-4,12-cis-trienoyl-CoA + acetyl-CoA  (peroxisome)
   Genes: ACAA1 and MYO5B
   Evidence: PMID 9862787, 11368003

149. MAR01279, EC 3.1.2.2
   3(S),10(R)-OH-octadeca-6-trans-4,12-cis-trienoyl-CoA + H2O -> 3(S),10(R)-OH-octadeca-6-trans-4,12-cis-trienoate + CoA + H+  (peroxisome)
   Genes: ACOT7 or ACOT2 or BAAT or ACOT4 or ACOT1 or ACOT6
   Evidence: PMID 11673457

150. MAR01280, EC 1.1.1.184
   10,11-dihydro-12-epi-LTB4 + NADP+ -> 10,11-dihydro-12-oxo-LTB4 + H+ + NADPH  (cytosol)
   Genes: DHRS4 or CBR1 or CBR3 Closed in the default model.

151. MAR01281, EC 1.1.1.184
   10,11-dihydro-12-epi-LTB4 + NADP+ -> 10,11-dihydro-12-oxo-LTB4 + H+ + NADPH  (mitochondria)
   Genes: DHRS4 or CBR1 or CBR3 Closed in the default model.

152. MAR01285
   10,11-dihydro-12-epi-LTB4 -> 10,11-dihydro-LTB4  (cytosol)
   Evidence: PMID 9862787, 8244977 Closed in the default model.

153. MAR01287, EC 1.14.13.34
   H+ + leukotriene E4 + NADPH + O2 -> 20-hydroxy-LTE4 + H2O + NADP+  (peroxisome)
   Evidence: PMID 12054595

154. MAR01288, EC 1.1.1.1
   20-hydroxy-LTE4 + NAD+ -> 20-oxo-LTE4 + H+ + NADH  (peroxisome)
   Genes: ADHFE1 or ADH6 or ADH1A or ADH7 or ADH1B or ADH5 or ADH4 or ADH1C
   Evidence: PMID 12054595

155. MAR01289, EC 1.2.1.3
   20-oxo-LTE4 + H2O + NAD+ -> 20-COOH-LTE4 + 2 H+ + NADH  (peroxisome)
   Genes: ALDH3A2 or ALDH2 or ALDH1B1 or ALDH9A1 or ALDH7A1
   Evidence: PMID 12054595

156. MAR01290, EC 6.2.1.3
   20-COOH-LTE4-CoA + AMP + PPi <-> 20-COOH-LTE4 + ATP + CoA  (peroxisome)
   Genes: ACSL4 or ACSBG1 or ACSL3 or ACSBG2 or SLC27A2 or ACSL1 or ACSL6 or ACSL5 or MEIKIN
   Evidence: PMID 9784915

157. MAR01291, EC 1.3.3.6
   20-COOH-LTE4-CoA + O2 -> (18E)-20-oxo-20-CoA-LTE4 + H2O2  (peroxisome)
   Genes: ACOX3 or ACOX1
   Evidence: PMID 12054595

158. MAR01292, EC 4.2.1.17
   (18E)-20-oxo-20-CoA-LTE4 + H2O -> 18(R)-hydroxy-20-oxo-20-CoA-LTE4  (peroxisome)
   Genes: HADHA and EHHADH and ECI1 and ECI2
   Evidence: PMID 12054595

159. MAR01293, EC 1.1.1.35, 1.1.1.211
   18(R)-hydroxy-20-oxo-20-CoA-LTE4 + NAD+ -> 20-COOH-18-oxo-LTE4-CoA + H+ + NADH  (peroxisome)
   Genes: ACAA1 and EHHADH and HSD17B4
   Evidence: PMID 12054595, 12054595

160. MAR01294, EC 2.3.1.16
   20-COOH-18-oxo-LTE4-CoA + CoA -> acetyl-CoA + omega-COOH-dinor-LTE4-CoA  (peroxisome)
   Genes: ACAA1 and MYO5B
   Evidence: PMID 12054595

161. MAR01295, EC 3.1.2.2
   18-COOH-LTE4 + CoA + H+ <-> H2O + omega-COOH-dinor-LTE4-CoA  (peroxisome)
   Genes: ACOT7 or ACOT2 or BAAT or ACOT4 or ACOT1 or ACOT6
   Evidence: PMID 11673457

162. MAR01296, EC 1.3.3.6
   O2 + omega-COOH-dinor-LTE4-CoA -> 18-COOH-(16E)-dinor-LTE5-CoA + H2O2  (peroxisome)
   Genes: ACAA1 or ACOX3 or ACOX1 or ACOX2
   Evidence: PMID 12054595

163. MAR01297, EC 1.3.1.34
   18-COOH-(15E)-dinor-LTE4-CoA + NADP+ <-> 18-COOH-(16E)-dinor-LTE5-CoA + H+ + NADPH  (peroxisome)
   Genes: DECR1 or DECR2
   Evidence: PMID 12054595

164. MAR01298, EC 5.3.3.8
   16e-18-oxo-18-CoA-dinor-LTE4 <-> 18-COOH-(15E)-dinor-LTE4-CoA  (peroxisome)
   Genes: HADHA and EHHADH and ECI1 and ECI2
   Evidence: PMID 12054595

165. MAR01299, EC 4.2.1.17
   16e-18-oxo-18-CoA-dinor-LTE4 + H2O -> 16(S)-hydroxy-18-oxo-18-CoA-LTE4  (peroxisome)
   Genes: HADHA and EHHADH and ECI1 and ECI2
   Evidence: PMID 12054595

166. MAR01300, EC 1.1.1.35, 1.1.1.211
   16(S)-hydroxy-18-oxo-18-CoA-LTE4 + NAD+ -> 16,18-oxo-18-CoA-dinor-LTE4 + H+ + NADH  (peroxisome)
   Genes: ACAA1 and EHHADH and HSD17B4
   Evidence: PMID 12054595, 12054595

167. MAR01301, EC 2.3.1.16
   16e-18-oxo-18-CoA-dinor-LTE4 + CoA + H2O -> acetyl-CoA + 5 H+ + omega-COOH-tetranor-LTE3-CoA  (peroxisome)
   Genes: ACAA1 and MYO5B

168. MAR01303, EC 1.3.3.6
   3 H+ + O2 + omega-COOH-tetranor-LTE3-CoA -> (13E)-tetranor-16-oxo-16-CoA-LTE4 + H2O2  (peroxisome)
   Genes: ACOX3 or ACOX1

169. MAR01304, EC 3.1.2.2
   (13E)-tetranor-16-oxo-16-CoA-LTE4 + H2O -> (13E)-tetranor-16-carboxy-LTE4 + CoA + H+  (peroxisome)
   Genes: ACOT7 or ACOT2 or BAAT or ACOT4 or ACOT1 or ACOT6
   Evidence: PMID 11673457